Porphyrin metabolism in an organism or community that the file does not name
Subsystem of Model Exported from COBRA Toolbox (emilpaulitz/PCM), a genome-scale metabolic model of an organism or community that the file does not name. It holds 8 reactions and 6 genes.

1. uroporphyrinogen I carboxy-lyase
   Uroporphyrinogen I → Coproporphyrinogen I + 4 CO2, carbon dioxide  (chloroplast)
   Genes: ATKyr_1_2G40930
   Note: Imported from aragem model, gpr from Uniprot

2. uroporphyrinogen I carboxy-lyase
   Uroporphyrinogen I → Coproporphyrinogen I + 4 CO2, carbon dioxide  (chloroplast)
   Genes: ATKyr_1_3G24050
   Note: Imported from aragem model, gpr from Uniprot

3. coproporphyrinogen-III:S-adenosyl-L-methionine oxidoreductase(decarboxylating)
   Coproporphyrinogen_III + 2 S-Adenosylmethionine → 2 L-Methionine + Protoporphyrinogen_IX + 2 5'-Deoxyadenosine + 2 CO2, carbon dioxide  (chloroplast)
   Note: Evidence and GPR from Uniprot or BRENDA

4. protoheme,NADPH---hemoprotein reductase:oxygen oxidoreductase (alpha-methene-oxidizing, hydroxylating)
   3 O2, oxygen + Heme + 5 H+, proton + 3 [Reduced NADPH---hemoprotein reductase] → 3 H2O, water + CO + Biliverdin + 3 [Oxidized NADPH---hemoprotein reductase] + Fe2+  (chloroplast)
   Genes: ATKyr_1_2G27390
   Note: Imported from aragem model, gpr from Uniprot

5. (2E,6E)-farnesyl-diphosphate:protoheme IX farnesyltranstransferase
   H2O, water + Heme + 2 H+, proton + [PR010301] trans_trans-Farnesyl_diphosphate → Diphosphate, Pyrophosphate + Heme O  (chloroplast)
   Note: Evidence and GPR from Uniprot or BRENDA

6. (3Z)-phytochromobilin:ferredoxin oxidoreductase
   4 H+, proton + 2 Reduced ferredoxin + Biliverdin → 2 Oxidized ferredoxin + (3Z)-Phytochromobilin  (chloroplast)
   Genes: ATKyr_1_3G18000
   Note: Evidence and GPR from Uniprot or BRENDA

7. S-adenosyl-L-methionine:uroporphyrin-III C-methyltransferase
   Sirohydrochlorin + Fe2+ → 2 H+, proton + Siroheme  (chloroplast)
   Genes: ATKyr_1_1G45910
   Note: Imported from aragem model, gpr from Uniprot

8. pheophorbide-a,ferredoxin:oxygen oxidoreductase (biladiene-forming)
   O2, oxygen + 2 H+, proton + 2 Reduced ferredoxin + Pheophorbide a → 2 Oxidized ferredoxin + Red chlorophyll catabolite  (chloroplast)
   Genes: ATKyr_1_3G40820
   Note: Imported from aragem model, gpr from Uniprot